Purine synthesis in Bacteroides sp D1
Subsystem of AGORA2 Bacteroides sp D1, a genome-scale metabolic model of Bacteroides sp D1, version 2.01. It holds 12 reactions and 13 genes.

1. adenylsuccinate lyase, EC 4.3.2.2
   N6-(1,2-Dicarboxyethyl)-AMP <=> AMP + Fumarate  (cytosol)
   Genes: 556258.5.peg.2938

2. adenylosuccinate lyase, EC 4.3.2.2
   (S)-2-[5-Amino-1-(5-phospho-D-ribosyl)imidazole-4-carboxamido]succinate <=> 5-Amino-1-(5-Phospho-D-ribosyl)imidazole-4-carboxamide + Fumarate  (cytosol)
   Genes: 556258.5.peg.2938

3. Phosphoribosylaminoimidazolecarboxamide Formyltransferase, EC 2.1.2.3
   10-Formyltetrahydrofolate + 5-Amino-1-(5-Phospho-D-ribosyl)imidazole-4-carboxamide <=> 5-Formamido-1-(5-phospho-D-ribosyl)imidazole-4-carboxamide + 5,6,7,8-Tetrahydrofolate  (cytosol)
   Genes: 556258.5.2068_12.peg or 556258.5.3751_12.peg

4. IMP Cyclohydrolase, EC 2.1.2.3, 3.5.4.10
   Water + IMP <=> 5-Formamido-1-(5-phospho-D-ribosyl)imidazole-4-carboxamide  (cytosol)
   Genes: 556258.5.2068_12.peg

5. Glutamine Phosphoribosyldiphosphate Amidotransferase, EC 2.4.2.14
   L-glutamine + Water + 5-Phospho-alpha-D-ribose 1-diphosphate => L-glutamate + Diphosphate + 5-Phospho-beta-D-ribosylamine  (cytosol)
   Genes: 556258.5.3714.peg or 556258.5.3861.peg

6. phosphoribosylglycinamide synthetase, EC 6.3.4.13
   ATP + Glycine + 5-Phospho-beta-D-ribosylamine => ADP + N1-(5-Phospho-D-ribosyl)glycinamide + proton + hydrogenphosphate  (cytosol)
   Genes: 556258.5.232.peg

7. phosphoribosylglycinamide formyltransferase, irreversible, EC 2.1.2.2
   10-Formyltetrahydrofolate + N1-(5-Phospho-D-ribosyl)glycinamide => N2-Formyl-N1-(5-phospho-D-ribosyl)glycinamide + proton + 5,6,7,8-Tetrahydrofolate  (cytosol)
   Genes: 556258.5.103_3.peg or 556258.5.2832_4.peg

8. Phosphoribosylformylglycinamidine Synthase, EC 6.3.5.3
   ATP + N2-Formyl-N1-(5-phospho-D-ribosyl)glycinamide + L-glutamine + Water => ADP + 2-(Formamido)-N1-(5-phospho-D-ribosyl)acetamidine + L-glutamate + proton + hydrogenphosphate  (cytosol)
   Genes: 556258.5.3603_5_6.peg or 556258.5.3603_5_6.peg

9. phosphoribosylaminoimidazole synthase, EC 6.3.3.1
   ATP + 2-(Formamido)-N1-(5-phospho-D-ribosyl)acetamidine => ADP + 5-amino-1-(5-phospho-D-ribosyl)imidazole + 2 proton + hydrogenphosphate  (cytosol)
   Genes: 556258.5.1726_8.peg

10. Phosphoribosylaminoimidazole carboxylase, EC 4.1.1.21
   5-amino-1-(5-phospho-D-ribosyl)imidazole + ATP + Bicarbonate => 5-amino-1-(5-phospho-D-ribosyl)imidazole-4-carboxylate + ADP + proton + hydrogenphosphate  (cytosol)
   Genes: 556258.5.3507_22.peg

11. phosphoribosylaminoimidazolesuccinocarboxamide synthase, EC 6.3.2.6
   5-amino-1-(5-phospho-D-ribosyl)imidazole-4-carboxylate + L-aspartate + ATP => (S)-2-[5-Amino-1-(5-phospho-D-ribosyl)imidazole-4-carboxamido]succinate + ADP + proton + hydrogenphosphate  (cytosol)
   Genes: 556258.5.1733_10.peg

12. GAR transformylase-T, EC 2.1.2.-
   ATP + Formate + N1-(5-Phospho-D-ribosyl)glycinamide => ADP + N2-Formyl-N1-(5-phospho-D-ribosyl)glycinamide + proton + hydrogenphosphate  (cytosol)
   Genes: 556258.5.peg.2832